205920.11 (emmamglass/PATHGENN): Porphyrin and chlorophyll metabolism
Organism: Ehrlichia chaffeensis str. Arkansas
10 reactions and 10 genes.
The model file names no subsystems; reactions are grouped by the subsystem or pathway that their identifiers have in BiGG, VMH, KEGG or MetaCyc, so a group may be only a fragment of its pathway.
Gene identifiers with a prefix, such as ech:ECH_0395, appear to be sequence matches in KEGG and can belong to other species.

reaction | equation | compartment | EC | gene rule | PMID
FCLT | Protoporphyrin + Fe2+ ⇌ Heme + 2 H+ | cytosol | 4.99.1.1 | ech:ECH_0395 | -
Heme O Biosynthesis | Farnesyldiphosphate + H2O + Heme ⇌ hemeO + PPi + H+ | cytosol | 2.5.1.- | ech:ECH_1004 | -
Ferroxidase, Iron Ii:Oxygen Oxidoreductase | O2 + 4 H+ + 4 Fe2+ ⇌ 4 fe3 + 2 H2O | cytosol | 1.16.3.1 | ech:ECH_0312 | -
(S)-4-Amino-5-oxopentanoate 4,5-aminomutase | L-Glutamate1-semialdehyde ⇌ 5-Aminolevulinate | cytosol | 5.4.3.8 | snr:SNOUR_37845 | -
5-Aminolevulinate hydro-lyase(adding 5-aminolevulinate and | 2 5-Aminolevulinate → Porphobilinogen + 2 H2O + H+ | cytosol | 4.2.1.24 | ech:ECH_0821 | -
(4-[2-carboxyethyl]-3-[carboxymethyl]pyrrol-2-yl)methyltransferase (hydrolysing) | H2O + 4 Porphobilinogen → 4 NH3 + Hydroxymethylbilane | cytosol | 2.5.1.61, 4.3.1.8 | ech:ECH_0701 | -
Hydroxymethylbilane hydro-lyase(cyclizing) | Hydroxymethylbilane ⇌ UroporphyrinogenIII + H2O | cytosol | 4.2.1.75 | ech:ECH_0480 | -
Coproporphyrinogen Iii Oxidase | CoproporphyrinogenIII + O2 + 2 H+ → ProtoporphyrinogenIX + 2 H2O + 2 CO2 | cytosol | 1.3.3.3 | ech:ECH_0591 | -
Magnesium-protoporphyrin IX chelatase | Mg + H2O + ATP + Protoporphyrin ⇌ Mg-protoporphyrin IX + ADP + Phosphate + 3 H+ | cytosol | 6.6.1.1 | pfg:AB870_05610 | -
alpha-ribazole 5-phosphate phosphatase | alpha-Ribazole 5'-phosphate + H2O → alpha-Ribazole + Phosphate | cytosol | 3.1.3.73 | kre:GWK63_00375 | -